One subsystem of Lactobacillus rhamnosus strain HCT70 (Tjmoutinho/Lactobacillus), a genome-scale metabolic model of Lacticaseibacillus rhamnosus: 6 reactions and 4 genes.
The model file names no subsystems; reactions are grouped by the subsystem or pathway that their identifiers have in BiGG, VMH, KEGG or MetaCyc, so a group may be only a fragment of its pathway.

1. D-erythrose 4-phosphate:NAD+ oxidoreductase, EC 1.2.1.72
   H2O + NAD + D-Erythrose4-phosphate => NADH + 2 H+ + 4-Phosphoerythronate  (cytosol)
   Genes: 47715_._207_._peg_._2228

2. ATP:pyridoxal 5'-phosphotransferase, EC 2.7.1.35
   ATP + Pyridoxal <=> ADP + Pyridoxal phosphate + H+  (cytosol)
   Genes: 47715_._207_._peg_._3053 or 47715_._207_._peg_._2553

3. O-Phospho-4-hydroxy-L-threonine phospho-lyase (adding water), EC 4.2.3.1
   H2O + 4-(Phosphonooxy)-threonine => Phosphate + 4-Hydroxy-L-threonine  (cytosol)
   Genes: 47715_._207_._peg_._2552

4. ATP:pyridoxine 5'-phosphotransferase, EC 2.7.1.-, 2.7.1.35
   ATP + Pyridoxol <=> ADP + H+ + Pyridoxine phosphate  (cytosol)
   Genes: 47715_._207_._peg_._3053 or 47715_._207_._peg_._2553

5. ATP:pyridoxal 5'-phosphotransferase, EC 2.7.1.35
   ATP + PM <=> ADP + H+ + Pyridoxamine phosphate  (cytosol)
   Genes: 47715_._207_._peg_._3053 or 47715_._207_._peg_._2553

6. Pyridoxal 5-phosphate synthase
   L-Glutamine + Glyceraldehyde3-phosphate + D-Ribulose5-phosphate => 3 H2O + Phosphate + Pyridoxal phosphate + L-Glutamate + H+  (cytosol)

Subsystem: Vitamin B6 metabolism